One subsystem of AGORA2 Escherichia coli 88 1042, a genome-scale metabolic model of Escherichia coli 88 1042, version 2.01: 3 reactions and 2 genes.

1. 3-oxoadipyl-CoA thiolase, EC 2.3.1.174
   Coenzyme A + 3-Oxoadipyl-CoA → Acetyl-CoA + Succinyl-CoA  (cytosol)

2. 1,2-dihydrodihydroxybenzoate dehydrogenase, EC 1.3.1.25
   cis-1,2-dihydroxycyclohexa-3,5-diene-1-carboxylate + Nicotinamide adenine dinucleotide → Catechol + Carbon dioxide + proton + Nicotinamide adenine dinucleotide - reduced  (cytosol)
   Genes: WP_000347633.1
   MetaNetX MNXR989

3. benzoylformate carboxy-lyase
   Benzoylformate + proton ⇌ Benzaldehyde + Carbon dioxide  (cytosol)
   Genes: EC881042_RS12960

Genes: WP_000347633.1, EC881042_RS12960

Subsystem: Benzoate degradation